Escherichia coli 042 (maitevs/proyecto_redes): Methane metabolism
Organism: Escherichia coli 042
5 reactions and 15 genes.
The model file names no subsystems; reactions are grouped by the subsystem or pathway that their identifiers have in BiGG, VMH, KEGG or MetaCyc, so a group may be only a fragment of its pathway.

1. Formate Dehydrogenase, EC 1.2.1.2
   Formate + NAD+ -> CO2 + NADH  (cytosol)
   Genes: EC042_RS08495 or EC042_RS08485 or EC042_RS08480 or EC042_RS08490 or EC042_RS08630 or EC042_RS22770 or EC042_RS22765 or EC042_RS22755 or EC042_RS22760 or EC042_RS22775

2. 6-phospho-3-hexuloisomerase
   D-arabino-6-Phospho-hex-3-ulose <-> D-Fructose 6-phosphate  (cytosol)
   Genes: WP_001149573.1 or EC042_RS20595

3. S-(hydroxymethyl)glutathione:NADP+ oxidoreductase
   Hydroxymethylglutathione + NADP+ <-> H+ + NADPH + S-formylglutathionate(1-)  (cytosol)
   Genes: EC042_RS02070 or WP_000842102.1

4. Alpha,beta-Dihydroxyethyl-TPP:formaldehyde glycolaldehydetransferase
   Alpha,beta-Dihydroxyethyl-ThDP + Formaldehyde <-> Glycerone + H+ + Thiamine diphosphate  (cytosol)
   Genes: WP_000006819.1

5. D-Xylulose-5-phosphate:formaldehyde glycolaldehydetransferase
   Formaldehyde + D-xylulose 5-phosphate(2-) <-> Glycerone + Glyceraldehyde 3-phosphate  (cytosol)
   Genes: WP_000006819.1

Genes: EC042_RS08495, EC042_RS08485, EC042_RS08480, EC042_RS08490, EC042_RS08630, EC042_RS22770, EC042_RS22765, EC042_RS22755, EC042_RS22760, EC042_RS22775, WP_001149573.1, EC042_RS20595, EC042_RS02070, WP_000842102.1, WP_000006819.1